AGORA2 Escherichia coli TW06591: genome-scale metabolic model of Escherichia coli TW06591 (version 2.01)
AGORA2 reconstructs the metabolism of human-associated microbes: drafts from KBase/ModelSEED refined with the DEMETER pipeline (Heinken et al. 2023, PMID 36658342).

The model has 3144 reactions, 2578 metabolites and 895 genes. Metabolites by compartment: cytosol 1482, extracellular space 548, periplasm 548.

Subsystems (reactions, genes):
- Transport, periplasmatic: 1130, 0
- Exchange/demand reaction: 570, 105
- Glycerophospholipid metabolism: 190, 30
- Drug metabolism: 184, 3
- Fatty acid synthesis: 126, 10
- Nucleotide interconversion: 77, 47
- Cell wall biosynthesis: 36, 22
- Reactions with no subsystem: 36, 14
- Arginine and proline metabolism: 35, 29
- Glycolysis/gluconeogenesis: 33, 42
- Lipopolysaccharide biosynthesis: 30, 22
- Valine, leucine, and isoleucine metabolism: 29, 28
- Ubiquinone and other terpenoid-quinone biosynthesis: 28, 18
- Phenylalanine metabolism: 25, 26
- Pentose phosphate pathway: 25, 19
- Pyruvate metabolism: 24, 35
- Folate metabolism: 24, 19
- Citric acid cycle: 23, 32
- Pyrimidine synthesis: 23, 17
- Methionine and cysteine metabolism: 20, 23
- Vitamin B12 metabolism: 20, 13
- Starch and sucrose metabolism: 20, 14
- Glycine, serine, alanine, and threonine metabolism: 20, 23
- Peptide metabolism: 18, 8
- NAD metabolism: 18, 16
- Fructose and mannose metabolism: 18, 21
- Biotin metabolism: 17, 9
- Terpenoid backbone biosynthesis: 16, 9
- Lysine metabolism: 15, 12
- Purine catabolism: 15, 16
- Vitamin B6 metabolism: 14, 15
- Pentose and glucuronate interconversions: 14, 15
- Thiamine metabolism: 14, 14
- Vitamin B2 metabolism: 14, 13
- Aminosugar metabolism: 13, 13
- Purine synthesis: 13, 11
- Histidine metabolism: 13, 10
- Glyoxylate and dicarboxylate metabolism: 13, 21
- CoA synthesis: 12, 11
- Pyrimidine catabolism: 12, 7
- Propanoate metabolism: 11, 13
- Tryptophan metabolism: 11, 12
- Glutamate metabolism: 10, 15
- Fatty acid oxidation: 10, 10
- Alanine and aspartate metabolism: 10, 14
- Heme synthesis: 9, 8
- Butanoate metabolism: 8, 7
- Glutathione metabolism: 8, 13
- Galactose metabolism: 8, 9
- Urea cycle: 7, 10
- Sulfur metabolism: 7, 9
- Ascorbate and aldarate metabolism: 6, 4
- Nitrogen metabolism: 6, 3
- Tyrosine metabolism: 5, 8
- Unassigned: 5, 4
- Nucleotide salvage pathway: 4, 4
- Others: 4, 4
- Cholesterol metabolism: 4, 3
- Bile acid metabolism: 3, 0
- Tetrahydrobiopterin metabolism: 3, 2
- Plant polysaccharide degradation: 3, 1
- Inositol phosphate metabolism: 3, 1
- ROS detoxification: 3, 6
- Aminobenzoate degradation: 2, 2
- Beta-alanine metabolism: 2, 2
- Biosynthesis of siderophore group nonribosomal peptides: 2, 2
- Nucleotide sugar metabolism: 2, 2
- tRNA Charging: 2, 2
- Carbon fixation pathways in prokaryotes: 1, 2
- Benzoate degradation: 1, 0
- Transport, extracellular: 1, 0
- Heparan sulfate degradation: 1, 1
- Miscellaneous: 1, 2
- Squalene and cholesterol synthesis: 1, 1
- Oxidative phosphorylation: 1, 1
- Selenoamino acid metabolism: 1, 1
- Naphthalene degradation: 1, 1